1261058.4 (emmamglass/Gardnerella_Pangenome): genome-scale metabolic model of Gardnerella vaginalis JCP7276
File 1261058.4.sbml in the GitHub repository emmamglass/Gardnerella_Pangenome.

The model has 783 reactions, 868 metabolites and 473 genes. Metabolites by compartment: cytosol 819, extracellular 49.
The model file names no subsystems; reactions are grouped by the subsystem or pathway that their identifiers have in BiGG, VMH, KEGG or MetaCyc, so a group may be only a fragment of its pathway.

Subsystems (reactions, genes):
- Reactions with no subsystem: 102, 62
- Purine metabolism: 66, 66
- Exchange and demand reactions: 50, 0
- Transport: 47, 0
- Pyrimidine metabolism: 36, 49
- Fatty acid biosynthesis: 36, 5
- Glycolysis / Gluconeogenesis: 20, 32
- Metabolism of xenobiotics by cytochrome P450: 20, 2
- Aminoacyl-tRNA biosynthesis: 17, 21
- Pentose phosphate pathway: 16, 23
- Galactose metabolism: 16, 15
- Arginine and proline metabolism: 14, 11
- One carbon pool by folate: 14, 9
- Porphyrin and chlorophyll metabolism: 13, 12
- Starch and sucrose metabolism: 13, 17
- Amino sugar and nucleotide sugar metabolism: 13, 13
- Cysteine and methionine metabolism: 12, 18
- Folate biosynthesis: 11, 6
- Phenylalanine, tyrosine and tryptophan biosynthesis: 10, 10
- Nicotinate and nicotinamide metabolism: 10, 13
- Alanine, aspartate and glutamate metabolism: 10, 13
- Thiamine metabolism: 9, 8
- Glycine, serine and threonine metabolism: 9, 11
- Pentose and glucuronate interconversions: 9, 9
- Glycerolipid metabolism: 8, 10
- Peptidoglycan biosynthesis: 8, 12
- Fructose and mannose metabolism: 8, 8
- Pantothenate and CoA biosynthesis: 8, 6
- Glycerophospholipid metabolism: 8, 6
- Terpenoid backbone biosynthesis: 7, 4
- Ubiquinone and other terpenoid-quinone biosynthesis: 7, 3
- Phenylalanine metabolism: 6, 9
- Selenocompound metabolism: 6, 14
- Streptomycin biosynthesis: 6, 11
- Drug metabolism - other enzymes: 6, 5
- Propanoate metabolism: 5, 6
- Limonene and pinene degradation: 4, 1
- Aminobenzoate degradation: 4, 4
- Vitamin B6 metabolism: 4, 4
- Valine, leucine and isoleucine degradation: 4, 3
- Sphingolipid metabolism: 4, 7
- Riboflavin metabolism: 4, 3
- Pyruvate metabolism: 4, 4
- Cyanoamino acid metabolism: 4, 1
- Drug metabolism - cytochrome P450: 4, 2
- Tyrosine metabolism: 4, 4
- D-Glutamine and D-glutamate metabolism: 3, 4
- Lysine biosynthesis: 3, 5
- Glyoxylate and dicarboxylate metabolism: 3, 4
- Valine, leucine and isoleucine biosynthesis: 3, 3
- Inositol phosphate metabolism: 3, 1
- Carbon fixation in photosynthetic organisms: 3, 4
- Tryptophan metabolism: 2, 3
- molybdenum cofactor biosynthesis: 2, 4
- Taurine and hypotaurine metabolism: 2, 2
- D-Alanine metabolism: 2, 4
- Nitrogen metabolism: 2, 4
- Biotin metabolism: 2, 2
- Citrate cycle (TCA cycle): 2, 3
- Butanoate metabolism: 2, 2
- Naphthalene degradation: 2, 2
- Fatty Acid Degradation: 2, 3
- Histidine metabolism: 2, 1
- Methane metabolism: 2, 2
- Glutathione metabolism: 2, 1
- yersiniabactin biosynthesis: 2, 0
- Caprolactam degradation: 1, 1
- Styrene degradation: 1, 2
- lactose degradation II: 1, 2
- base-degraded thiamine salvage: 1, 1
- Ascorbate and aldarate metabolism: 1, 1
- Steroid hormone biosynthesis: 1, 1
- Glycosphingolipid biosynthesis - ganglio series: 1, 4
- Butirosin and neomycin biosynthesis: 1, 1
- superpathway of seleno-compound metabolism: 1, 2
- phenazine-1-carboxylate biosynthesis: 1, 1
- cyanate degradation: 1, 2
- Synthesis and degradation of ketone bodies: 1, 1
- Sulfur metabolism: 1, 1
- Phenylpropanoid biosynthesis: 1, 1
- Biosynthesis of ansamycins: 1, 2
- Chloroalkane and chloroalkene degradation: 1, 2
- Retinol metabolism: 1, 1
- Chlorocyclohexane and chlorobenzene degradation: 1, 1
- ribose phosphorylation: 1, 1
- S-methyl-5'-thioadenosine degradation III: 1, 1
- Fatty acid elongation: 1, 1
- enterobacterial common antigen biosynthesis: 1, 1
- Nitrotoluene degradation: 1, 1
- glycerol degradation V: 1, 1
- Zeatin biosynthesis: 1, 1
- L-tyrosine degradation III: 1, 0
- indole-3-acetate inactivation II: 1, 0
- lovastatin biosynthesis: 1, 0
- Steroid biosynthesis: 1, 0
- superpathway of coenzyme A biosynthesis III (mammals): 1, 0
- superpathway of indole-3-acetate conjugate biosynthesis: 1, 0
- assimilatory sulfate reduction II: 1, 0
- superpathway of histidine, purine, and pyrimidine biosynthesis: 1, 0
- archaetidylserine and archaetidylethanolamine biosynthesis: 1, 0
- pyridoxal 5'-phosphate biosynthesis II: 1, 0
- oleate biosynthesis III (cyanobacteria): 1, 0
- pyruvate to cytochrome bo oxidase electron transfer: 1, 0
- superpathway of chorismate metabolism: 1, 0
- iron reduction and absorption: 1, 0
- nitrogen fixation I (ferredoxin): 1, 0
- hydrogen production I: 1, 0

Biomass reaction Biomass Reaction: 0.4 Protein biosynthesis + 0.15 RNA transcription + 0.05 DNA replication + 0.05 Lipid + 0.2 Cofactor Pool + 20 H2O + 20 ATP => Biomass + 20 ADP + 20 Phosphate